Cholesterol metabolism in Staphylococcus aureus subsp aureus 68 397
Subsystem of AGORA2 Staphylococcus aureus subsp aureus 68 397, a genome-scale metabolic model of Staphylococcus aureus subsp aureus 68 397, version 2.01. It holds 6 reactions and 5 genes.

reaction | equation | compartment | EC | gene rule | PMID
Dimethylallyltranstransferase | Dimethylallyl diphosphate + Isopentenyl diphosphate -> Geranyl diphosphate + Diphosphate | cytosol | 2.5.1.1 | unknown gene and SACG_RS14215 and unknown genes | -
Geranyltranstransferase | Geranyl diphosphate + Isopentenyl diphosphate -> Farnesyl diphosphate + Diphosphate | cytosol | 2.5.1.10 | unknown gene and SACG_RS14215 and unknown genes | -
farnesyl-diphosphate:farnesyl-diphosphate farnesyltransferase (4,4-diapophytoene forming) | 2 Farnesyl diphosphate -> Dehydrosqualene + 2 Diphosphate | cytosol | - | SACG_RS06450 | -
Farnesyltranstransferase | Farnesyl diphosphate + Isopentenyl diphosphate -> 2-trans,6-trans,10-trans-geranylgeranyl diphosphate(3-) + Diphosphate | cytosol | 2.5.1.29 | SACG_RS13615 or SACG_RS13625 | -
Farnesyltranstransferase (Trans, Trans, Cis-Geranylgeranyl Diphosphate-Generating) | Farnesyl diphosphate + Isopentenyl diphosphate -> Diphosphate + trans,trans,cis-Geranylgeranyl diphosphate | cytosol | 2.5.1.- | SACG_RS12575 | -
(R)-Mevalonate:NADP+ Oxidoreductase (Coa Acylating) | Coenzyme A + (R)-mevalonate + 2 Nicotinamide adenine dinucleotide phosphate <-> 2 proton + Hydroxymethylglutaryl-CoA + 2 Nicotinamide adenine dinucleotide phosphate - reduced | cytosol | 1.1.1.34 | - | -